Cardiolipin Biosynthesis CL(16:0/16:0/i-19:0/i-22:0) (SMP0664094)

Organism: Rattus norvegicus
Category: Metabolite Pathway / Metabolic
Propagated by homology from SMP0223579

Description
Cardiolipin (CL) is an important component of the inner mitochondrial membrane where it constitutes about 20% of the total lipid composition. It is essential for the optimal function of numerous enzymes that are involved in mitochondrial energy metabolism (Wikipedia). Cardiolipin biosynthesis occurs mainly in the mitochondria, but there also exists an alternative synthesis route for CDP-diacylglycerol that takes place in the endoplasmic reticulum. This second route may supplement this pathway. All membrane-localized enzymes are coloured dark green in the image. First, dihydroxyacetone phosphate (or glycerone phosphate) from glycolysis is used by the cytosolic enzyme glycerol-3-phosphate dehydrogenase [NAD(+)] to synthesize sn-glycerol 3-phosphate. Second, the mitochondrial outer membrane enzyme glycerol-3-phosphate acyltransferase esterifies an acyl-group to the sn-1 position of sn-glycerol 3-phosphate to form 1-acyl-sn-glycerol 3-phosphate (lysophosphatidic acid or LPA). Third, the enzyme 1-acyl-sn-glycerol-3-phosphate acyltransferase converts LPA into phosphatidic acid (PA or 1,2-diacyl-sn-glycerol 3-phosphate) by esterifying an acyl-group to the sn-2 position of the glycerol backbone. PA is then transferred to the inner mitochondrial membrane to continue cardiolipin synthesis. Fourth, magnesium-dependent phosphatidate cytidylyltransferase catalyzes the conversion of PA into CDP-diacylglycerol. Fifth, CDP-diacylglycerol--glycerol-3-phosphate 3-phosphatidyltransferase synthesizes phosphatidylglycerophosphate (PGP). Sixth, phosphatidylglycerophosphatase and protein-tyrosine phosphatase dephosphorylates PGP to form phosphatidylglycerol (PG). Last, cardiolipin synthase catalyzes the synthesis of cardiolipin by transferring a phosphatidyl group from a second CDP-diacylglycerol to PG. It requires a divalent metal cation cofactor.

References
PMID 15057822, PMID 22673903, PMID 15489334, PMID 15632090